Model Exported from COBRA Toolbox (sybirg/S12_gem): superpathway of nicotine biosynthesis
Organism: an organism or community that the file does not name
3 reactions and 3 genes.

- L-aspartate + oxygen → hydrogen peroxide + 2-iminosuccinate + H+ in the unknownCompartment1. L-aspartate oxidase, encoded by RPPX_RS14855.
- glycerone phosphate + 2-iminosuccinate → phosphate + quinolinate + 2 H2O in the unknownCompartment1. quinolinate synthase, encoded by RPPX_RS03025.
- 2 H+ + 5-phospho-alpha-D-ribose 1-diphosphate + quinolinate → CO2 + beta-nicotinate D-ribonucleotide + diphosphate in the unknownCompartment1. quinolinate phosphoribosyl transferase (decarboxylating);quinolinate phosphoribosyltransferase (decarboxylating);nicotinate-nucleotide pyrophosphorylase, encoded by RPPX_RS05225.